Valine, leucine, and isoleucine metabolism in an organism or community that the file does not name
Subsystem of MYb121 (Mvgnu/glyclact), a genome-scale metabolic model of an organism or community that the file does not name. It holds 20 reactions and 22 genes.
The model file names no subsystems; reactions are grouped by the subsystem or pathway that their identifiers have in BiGG, VMH, KEGG or MetaCyc, so a group may be only a fragment of its pathway.

1. 3-hydroxyisobutyryl-CoA hydrolase (3HBCOAHL), EC 3.1.2.4
   (S)-3-Hydroxyisobutyryl-CoA + H2O => 3-Hydroxy-2-methylpropanoate + CoA + H+  (cytosol)

2. Acyl CoA dehydrogenase  isobutyryl CoA (ACOADH2), EC 1.3.99.2
   2 Isobutyryl-CoA + O2 => 2 2-Methylprop-2-enoyl-CoA + 2 H2O  (cytosol)
   Genes: IDEJOOOH_00509

3. Dihydroxy-acid dehydratase (2,3-dihydroxy-3-methylbutanoate) (DHAD1), EC 4.2.1.9
   (R)-2,3-Dihydroxy-3-methylbutanoate => 3-Methyl-2-oxobutanoate + H2O  (cytosol)
   Genes: IDEJOOOH_04457

4. 2-isopropylmalate synthase (IPPS), EC 2.3.3.13
   3-Methyl-2-oxobutanoate + Acetyl-CoA + H2O => 3-Carboxy-3-hydroxy-4-methylpentanoate + CoA + H+  (cytosol)
   Genes: IDEJOOOH_03474 or IDEJOOOH_04082

5. 2-isopropylmalate hydratase (IPPMIb), EC 4.2.1.33
   2-Isopropylmaleate + H2O <=> 3-Carboxy-3-hydroxy-4-methylpentanoate  (cytosol)
   Genes: (IDEJOOOH_03394 and IDEJOOOH_03395) or (IDEJOOOH_03471 and IDEJOOOH_03472)

6. Valine transaminase (VALTA), EC 2.6.1.42, 2.6.1.6
   2-Oxoglutarate + L-Valine <=> 3-Methyl-2-oxobutanoate + L-Glutamate  (cytosol)
   Genes: IDEJOOOH_04458

7. Valine-pyruvate aminotransferase (VPAMTr), EC 2.6.1.66
   3-Methyl-2-oxobutanoate + L-Alanine <=> Pyruvate + L-Valine  (cytosol)
   Genes: IDEJOOOH_03015 or IDEJOOOH_04615

8. 2-aceto-2-hydroxybutanoate synthase (ACHBS), EC 2.2.1.6
   2-Oxobutanoate + H+ + Pyruvate => (S)-2-Aceto-2-hydroxybutanoate + CO2  (cytosol)
   Genes: IDEJOOOH_03071 or (IDEJOOOH_03476 and IDEJOOOH_03477) or (IDEJOOOH_04459 and IDEJOOOH_04460)

9. Ketol-acid reductoisomerase (2-Acetolactate) (KARA2), EC 1.1.1.86
   (S)-2-Aceto-2-hydroxybutanoate + H+ + NADPH <=> (R)-2,3-Dihydroxy-3-methylpentanoate + NADP+  (cytosol)
   Genes: IDEJOOOH_04454

10. Dihydroxy-acid dehydratase (2,3-dihydroxy-3-methylpentanoate) (DHAD2), EC 4.2.1.9
   (R)-2,3-Dihydroxy-3-methylpentanoate => (S)-3-Methyl-2-oxopentanoate + H2O  (cytosol)
   Genes: IDEJOOOH_04457

11. Isoleucine transaminase (ILETA), EC 2.6.1.42
   2-Oxoglutarate + L-Isoleucine <=> (S)-3-Methyl-2-oxopentanoate + L-Glutamate  (cytosol)
   Genes: IDEJOOOH_04458

12. Leucine transaminase (irreversible) (LEUTAi), EC 2.6.1.42, 2.6.1.6, 2.6.1.67
   4-Methyl-2-oxopentanoate + L-Glutamate => 2-Oxoglutarate + L-Leucine  (cytosol)
   Genes: IDEJOOOH_04032 or IDEJOOOH_04458

13. Acetolactate synthase (ACLS), EC 2.2.1.6
   H+ + 2 Pyruvate => (S)-2-Acetolactate + CO2  (cytosol)
   Genes: IDEJOOOH_03071 or (IDEJOOOH_03476 and IDEJOOOH_03477) or (IDEJOOOH_04459 and IDEJOOOH_04460)

14. Ketol-acid reductoisomerase (2,3-dihydroxy-3-methylbutanoate) (KARA1), EC 1.1.1.383, 1.1.1.86
   (R)-2,3-Dihydroxy-3-methylbutanoate + NADP+ <=> (S)-2-Acetolactate + H+ + NADPH  (cytosol)
   Genes: IDEJOOOH_04454

15. 3-isopropylmalate dehydrogenase (IPMD), EC 1.1.1.85
   3-Carboxy-2-hydroxy-4-methylpentanoate + NAD+ => 3-Carboxy-4-methyl-2-oxopentanoate + H+ + NADH  (cytosol)
   Genes: IDEJOOOH_03473

16. 2-Oxo-4-methyl-3-carboxypentanoate decarboxylation (OMCDC), EC 1.1.1.85
   3-Carboxy-4-methyl-2-oxopentanoate + H+ => 4-Methyl-2-oxopentanoate + CO2  (cytosol)
   Genes: IDEJOOOH_03473 (can also be spontaneous)

17. 3-isopropylmalate dehydratase (IPPMIa), EC 4.2.1.33
   3-Carboxy-2-hydroxy-4-methylpentanoate <=> 2-Isopropylmaleate + H2O  (cytosol)
   Genes: (IDEJOOOH_03394 and IDEJOOOH_03395) or (IDEJOOOH_03471 and IDEJOOOH_03472)

18. Methylmalonate semialdehyde dehydrogenase (MMSAD1), EC 1.2.1.27
   2-Methyl-3-oxopropanoate + CoA + NAD+ => CO2 + NADH + Propanoyl-CoA  (cytosol)

19. L-threonine deaminase (THRD_L), EC 4.3.1.19
   L-Threonine => 2-Oxobutanoate + Ammonium  (cytosol)
   Genes: IDEJOOOH_01664 or IDEJOOOH_01690 or IDEJOOOH_04456

20. Isoleucine biosynthesi step i (ilvg)
   2-Oxobutanoate + Hydroxy ethyl Thiamin diphosphate => (S)-2-Aceto-2-hydroxybutanoate + Thiamine diphosphate  (cytosol)
   Genes: (IDEJOOOH_03476 and IDEJOOOH_03477) or (IDEJOOOH_04459 and IDEJOOOH_04460)